EL (cumbof/muODE): L-valine degradation III (oxidative Stickland reaction)
Organism: an organism or community that the file does not name
4 reactions and 5 genes.

1. L-Leucine:2-oxoglutarate aminotransferase (rxn00806_c0), EC 2.6.1.42
   2-Oxoglutarate + L-Leucine <-> L-Glutamate + 4MOP  (cytosol)
   Genes: CP001726_1_382

2. L-Valine:2-oxoglutarate aminotransferase (rxn00903_c0), EC 2.6.1.42
   2-Oxoglutarate + L-Valine <-> L-Glutamate + 3-Methyl-2-oxobutanoate  (cytosol)
   Genes: CP001726_1_382

3. L-Isoleucine:2-oxoglutarate aminotransferase (rxn01575_c0), EC 2.6.1.42
   2-Oxoglutarate + L-Isoleucine <-> L-Glutamate + 3MOP  (cytosol)
   Genes: CP001726_1_382

4. 2-oxobutanoate:ferredoxin 2-oxidoreductase (CoA-propionylating) (rxn05940_c0), EC 1.2.7.1
   CoA + 2-Oxobutyrate + 2 Oxidizedferredoxin -> CO2 + H+ + Propionyl-CoA + 2 Reducedferredoxin  (cytosol)
   Genes: (CP001726_1_1700 or CP001726_1_422) and (CP001726_1_1701 or CP001726_1_421)